BA (cumbof/muODE): acyl-[acyl-carrier protein] thioesterase pathway
Organism: an organism or community that the file does not name
6 reactions and 1 gene.

1. Dodecanoyl-[acyl-carrier-protein] hydrolase (rxn06556_c0), EC 3.1.2.21
   H2O + Dodecanoyl-ACP -> H+ + ACP + ddca  (cytosol)
   Genes: AP009256_1_1353

2. fatty-acyl-ACP hydrolase (rxn08433_c0), EC 3.1.2.14
   H2O + Decanoyl-ACP -> H+ + ACP + Decanoate  (cytosol)

3. fatty-acyl-ACP hydrolase (rxn08434_c0), EC 3.1.2.14
   H2O + Myristoyl-ACP -> H+ + ACP + Myristic acid  (cytosol)

4. fatty-acyl-ACP hydrolase (rxn08438_c0), EC 3.1.2.14
   H2O + Octanoyl-ACP -> H+ + ACP + octanoate  (cytosol)

5. fatty-acyl-ACP hydrolase (rxn09456_c0), EC 3.1.2.14
   H2O + Octadecanoyl-ACP -> H+ + ACP + ocdca  (cytosol)

6. RXN-9548 (rxn34724_c0), EC 3.1.2.14
   H2O + Stearoyl-[acyl-carrier protein] -> H+ + ACP + ocdca  (cytosol)